One subsystem of Path2Models BMID000000140369, a genome-scale metabolic model of Photobacterium profundum SS9: 12 reactions and 12 genes.
The model assigns no subsystems; reactions are grouped by the KEGG pathway of their KEGG reaction, so a group may be only a fragment of its pathway. Arrows are two-way because the pipeline did not curate directions.

reaction | equation | compartment | EC | gene rule | PMID
D-glyceraldehyde-3-phosphate aldose-ketose-isomerase | glycerone phosphate <-> D-glyceraldehyde 3-phosphate | intracellular | 5.3.1.1 | PBPRA0235 | -
1D-myo-Inositol 3-phosphate phosphohydrolase | H2O + 1D-myo-inositol 3-phosphate(2-) <-> myo-inositol + phosphate | intracellular | 3.1.3.25 | PBPRA0747 | -
myo-Inositol:NAD+ 2-oxidoreductase | H(+) + NADH(2-) + 2,4,6/3,5-pentahydroxycyclohexanone <-> myo-inositol + NAD(+) | intracellular | 1.1.1.18 | PBPRB0470 | -
1D-myo-Inositol 4-phosphate phosphohydrolase | H2O + 1D-myo-inositol 4-phosphate(2-) <-> myo-inositol + phosphate | intracellular | 3.1.3.25 | PBPRA0747 | -
1D-myo-Inositol 1-phosphate phosphohydrolase | H2O + 1D-myo-inositol 1-phosphate(2-) <-> myo-inositol + phosphate | intracellular | 3.1.3.25 | PBPRA0747 | -
3-Oxopropanoate:NAD+ oxidoreductase (decarboxylating, CoA-acetylating) | CoA + 3-oxopropanoate + NAD(+) <-> NADH(2-) + CO(2) + acetyl-CoA(4-) | intracellular | 1.2.1.-, 1.2.1.18, 1.2.1.27 | PBPRB0478 or PBPRB1111 | -
3-Oxopropanoate:NADP+ oxidoreductase (decarboxylating, CoA-acetylating) | CO(2) + acetyl-CoA(4-) + NADPH <-> CoA + 3-oxopropanoate + NADP(+) | intracellular | 1.2.1.-, 1.2.1.18 | PBPRB0478 or PBPRB1111 | -
D-chiro-inositol:NAD+ oxidoreductase | H(+) + NADH(2-) + 2D-2,3,5/4,6-pentahydroxycyclohexanone <-> 1D-chiro-inositol + NAD(+) | intracellular | 1.1.1.18, 1.1.1.n6 | PBPRB0470 | -
2,4,6/3,5-Pentahydroxycyclohexanone hydro-lyase | H(+) + 3D-3,5/4-trihydroxycyclohexane-1,2-dione + H2O <-> 2,4,6/3,5-pentahydroxycyclohexanone | intracellular | 4.2.1.44 | PBPRB0461 or PBPRB0477 | -
3D-(3,5/4)-Trihydroxycyclohexane-1,2-dione acylhydrolase (decyclizing) | H(+) + 3D-3,5/4-trihydroxycyclohexane-1,2-dione + H2O <-> H(+) + 5-deoxy-D-glucuronate | intracellular | 3.7.1.-, 3.7.1.n2 | PBPRB0462 or PBPRB0476 | -
5-Deoxy-glucuranate isomerase | 5-dehydro-2-deoxy-D-gluconate <-> 5-deoxy-D-glucuronate | intracellular | 5.3.1.-, 5.3.1.n1 | PBPRB0469 | -
ATP:5-dehydro-2-deoxy-D-gluconate 6-phosphotransferase | H(+) + 6-phosphonato-5-dehydro-2-deoxy-D-gluconate(3-) + ADP <-> 5-dehydro-2-deoxy-D-gluconate + ATP | intracellular | 2.7.1.92 | PBPRB0464 or PBPRB0475 | -

Genes: PBPRA0235, PBPRB0478, PBPRB1111, PBPRA0747, PBPRB0470, PBPRB0461, PBPRB0477, PBPRB0462, PBPRB0476, PBPRB0469, PBPRB0464, PBPRB0475

Subsystem: Inositol phosphate metabolism